One subsystem of Vibrio_SEED_model (ashi198/FBA_analysis), a genome-scale metabolic model of an organism or community that the file does not name: 5 reactions and 9 genes.
The model file names no subsystems; reactions are grouped by the subsystem or pathway that their identifiers have in BiGG, VMH, KEGG or MetaCyc, so a group may be only a fragment of its pathway.

1. (S)-3-Hydroxybutanoyl-CoA:NAD+ oxidoreductase, EC 1.1.1.211, 1.1.1.35
   NAD + (S)-3-Hydroxybutyryl-CoA <=> NADH + H+ + Acetoacetyl-CoA  (cytosol_0)
   Genes: ((fig|6666666.1014822.peg.4354 or fig|6666666.1014822.peg.1771) and unknown gene) or (fig|6666666.1014822.peg.4354 or fig|6666666.1014822.peg.1771)

2. Acetyl-CoA:acetyl-CoA C-acetyltransferase, EC 2.3.1.9
   2 Acetyl-CoA <=> CoA + Acetoacetyl-CoA  (cytosol_0)
   Genes: (fig|6666666.1014822.peg.4353 or fig|6666666.1014822.peg.1770 or fig|6666666.1014822.peg.3155) or fig|6666666.1014822.peg.3155

3. primary_alcohol:NAD+ oxidoreductase, EC 1.1.1.1, 1.1.1.71
   NAD + 1-Alcohol <=> NADH + H+ + RCHO  (cytosol_0)
   Genes: fig|6666666.1014822.peg.4052 or fig|6666666.1014822.peg.5011 or fig|6666666.1014822.peg.2553

4. (S)-3-Hydroxybutanoyl-CoA 3-epimerase, EC 5.1.2.3
   (S)-3-Hydroxybutyryl-CoA <=> (R)-3-Hydroxybutanoyl-CoA  (cytosol_0)
   Genes: (fig|6666666.1014822.peg.1771 or fig|6666666.1014822.peg.4354) or (fig|6666666.1014822.peg.4354 or fig|6666666.1014822.peg.1771)

5. (S)-3-Hydroxybutanoyl-CoA hydro-lyase, EC 4.2.1.-, 4.2.1.17, 4.2.1.55
   (S)-3-Hydroxybutyryl-CoA <=> H2O + Crotonyl-CoA  (cytosol_0)
   Genes: fig|6666666.1014822.peg.1771 or fig|6666666.1014822.peg.4354 or fig|6666666.1014822.peg.3243

Genes: fig|6666666.1014822.peg.4354, fig|6666666.1014822.peg.1771, fig|6666666.1014822.peg.4353, fig|6666666.1014822.peg.1770, fig|6666666.1014822.peg.3155, fig|6666666.1014822.peg.4052, fig|6666666.1014822.peg.5011, fig|6666666.1014822.peg.2553, fig|6666666.1014822.peg.3243

Subsystem: Fatty Acid Degradation